Zeatin biosynthesis in Methylophaga sp. (strain JAM1)
Subsystem of Path2Models BMID000000142194, a genome-scale metabolic model of Methylophaga sp. (strain JAM1). It holds 1 reaction and 1 gene.
The model assigns no subsystems; reactions are grouped by the KEGG pathway of their KEGG reaction, so a group may be only a fragment of its pathway. Arrows are two-way because the pipeline did not curate directions.

- Dimethylallyl diphosphate + polynucleotide <=> diphosphate(3-) + tRNA containing 6-isopentenyladenosine in the intracellular. delta2-isopentenyl-diphosphate:tRNA isopentenyltransferase (EC 2.5.1.75, 2.5.1.8), encoded by Q7A_2287.